One subsystem of Path2Models BMID000000142076, a genome-scale metabolic model of Mycoplasma genitalium M2288: 6 reactions and 1 gene.
The model assigns no subsystems; reactions are grouped by the KEGG pathway of their KEGG reaction, so a group may be only a fragment of its pathway. Arrows are two-way because the pipeline did not curate directions.

1. dihydrofolate:NAD+ oxidoreductase, EC 1.5.1.3
   H(+) + NADH(2-) + folate ⇌ dihydrofolate(2-) + NAD(+)  (intracellular)
   Genes: CM5_01340

2. 5,6,7,8-tetrahydrofolate:NAD+ oxidoreductase, EC 1.5.1.3
   H(+) + NADH(2-) + dihydrofolate(2-) ⇌ (6S)-5,6,7,8-tetrahydrofolate + NAD(+)  (intracellular)
   Genes: CM5_01340

3. 5,6,7,8-tetrahydrofolate:NAD+ oxidoreductase, EC 1.5.1.3
   2 H(+) + 2 NADH(2-) + folate ⇌ (6S)-5,6,7,8-tetrahydrofolate + 2 NAD(+)  (intracellular)
   Genes: CM5_01340

4. 5,6,7,8-tetrahydrofolate:NADP+ oxidoreductase, EC 1.5.1.3
   H(+) + dihydrofolate(2-) + NADPH ⇌ NADP(+) + (6S)-5,6,7,8-tetrahydrofolate  (intracellular)
   Genes: CM5_01340

5. dihydrofolate:NADP+ oxidoreductase, EC 1.5.1.3
   H(+) + NADPH + folate ⇌ dihydrofolate(2-) + NADP(+)  (intracellular)
   Genes: CM5_01340

6. 5,6,7,8-tetrahydrofolate:NADP+ oxidoreductase, EC 1.5.1.3
   2 H(+) + 2 NADPH + folate ⇌ 2 NADP(+) + (6S)-5,6,7,8-tetrahydrofolate  (intracellular)
   Genes: CM5_01340

Subsystem: Folate biosynthesis